Biosynthesis of cofactors - Legionella sp. PC997
KEGG pathway legi01240
Organism: Legionella sp. PC997 (Prokaryotes > Bacteria > other Gammaproteobacteria > Legionella)
The steps and any description are KEGG's general ones. This genome's genes are matched to them by orthology.
Only part of this genome's gene assignments is listed here.
Class: Pathway map

Reactions:
* Malonyl-[acp] methyl ester => 3-Ketoglutaryl-[acp] methyl ester. Malonyl-[acp] methyl ester + Malonyl-[acyl-carrier protein] <=> 3-Ketoglutaryl-[acp] methyl ester + CO2 + Acyl-carrier protein (R10115, EC 2.3.1.179). Catalysed by 3-oxoacyl-[acyl-carrier-protein] synthase II: HBNCFIEN_01847.
* Glutaryl-[acp] methyl ester => 3-Ketopimeloyl-[acp] methyl ester. Glutaryl-[acp] methyl ester + Malonyl-[acyl-carrier protein] <=> 3-Ketopimeloyl-[acp] methyl ester + CO2 + Acyl-carrier protein (R10119, EC 2.3.1.179). Catalysed by 3-oxoacyl-[acyl-carrier-protein] synthase II: HBNCFIEN_01847.
* Pyridoxal phosphate => 4-Amino-2-methyl-5-(phosphooxymethyl)pyrimidine. Pyridoxal phosphate + L-Histidine <=> 4-Amino-2-methyl-5-(phosphooxymethyl)pyrimidine (R10686). Catalysed by pyrimidine precursor biosynthesis enzyme: HBNCFIEN_01052.
* UTP => CTP. ATP + UTP + Ammonia <=> ADP + Orthophosphate + CTP (R00571, EC 6.3.4.2). Catalysed by CTP synthase: pyrG (HBNCFIEN_01257).
* UTP => CTP. ATP + UTP + L-Glutamine + H2O <=> ADP + Orthophosphate + CTP + L-Glutamate (R00573, EC 6.3.4.2). Catalysed by CTP synthase: pyrG.
* L-Glutamate => gamma-L-Glutamyl-L-cysteine. ATP + L-Glutamate + L-Cysteine <=> ADP + Orthophosphate + gamma-L-Glutamyl-L-cysteine (R00894, EC 6.3.2.2). Catalysed by glutamate---cysteine ligase: HBNCFIEN_01267.
